One subsystem of AGORA2 Arcobacter butzleri RM4018, a genome-scale metabolic model of Arcobacter butzleri RM4018, version 2.01: 4 reactions and 2 genes.

reaction | equation | compartment | EC | gene rule | PMID
Dimethylallyltranstransferase | Dimethylallyl diphosphate + Isopentenyl diphosphate → Geranyl diphosphate + Diphosphate | cytosol | 2.5.1.1 | unknown genes and g.1095.peg.1534 and g.1095.peg.1534 | -
Geranyltranstransferase | Geranyl diphosphate + Isopentenyl diphosphate → Farnesyl diphosphate + Diphosphate | cytosol | 2.5.1.10 | unknown gene and g.1095.peg.1534 and unknown gene and g.1095.peg.1534 | -
Farnesyltranstransferase | Farnesyl diphosphate + Isopentenyl diphosphate → 2-trans,6-trans,10-trans-geranylgeranyl diphosphate(3-) + Diphosphate | cytosol | 2.5.1.29 | g.1095.peg.1534 | -
Farnesyltranstransferase (Trans, Trans, Cis-Geranylgeranyl Diphosphate-Generating) | Farnesyl diphosphate + Isopentenyl diphosphate → Diphosphate + trans,trans,cis-Geranylgeranyl diphosphate | cytosol | 2.5.1.- | g.1095.peg.1063 | -

Subsystem: Cholesterol metabolism